One subsystem of 2015_09_22 (marichards/methanococcus), a genome-scale metabolic model of an organism or community that the file does not name: 55 reactions and 71 genes.

1. Orthophosphate-ABC transport, EC 3.6.3.27, 3.A.1.7.-, 7.3.2.1
   H2O [cytosol] + ATP [cytosol] + Phosphate [extracellular] -> H+ [cytosol] + 2 Phosphate [cytosol] + ADP [cytosol]
   Genes: mmp1098 and (mmp0345 or mmp1095) and mmp1097 and mmp1096 and mmp1099

2. potassium transport out via proton antiport, EC 2.A.37.-.-
   H+ [extracellular] + K+ [cytosol] <-> H+ [cytosol] + K+ [extracellular]
   Genes: mmp0027 or mmp0484 or mmp1430 or mmp1599

3. Nitrate-ABC transport, EC 3.6.3.26, 7.3.2.e
   H2O [cytosol] + ATP [cytosol] + Nitrate [extracellular] -> H+ [cytosol] + Phosphate [cytosol] + ADP [cytosol] + Nitrate [cytosol]
   Genes: mmp1260 or mmp1197 or mmp1198

4. Na+:proline symport
   Na+ [extracellular] + L-Proline [extracellular] <-> Na+ [cytosol] + L-Proline [cytosol]
   Genes: (mmp1700 or mmp0220) or mmp0221

5. L-Proline-ABC transport, EC 3.6.3.22
   H2O [cytosol] + ATP [cytosol] + L-Proline [extracellular] -> H+ [cytosol] + Phosphate [cytosol] + ADP [cytosol] + L-Proline [cytosol]
   Genes: mmp0866 or mmp0867 or mmp0868

6. Taurine-ABC transport, EC 3.6.3.36, 3.A.1.17.-
   H2O [cytosol] + ATP [cytosol] + Taurine [extracellular] -> H+ [cytosol] + Phosphate [cytosol] + ADP [cytosol] + Taurine [cytosol]
   Genes: mmp1260 or mmp1197 or mmp1198

7. PIt8, EC 2.A.58.-.-
   Phosphate [extracellular] + 3 Na+ [extracellular] <-> Phosphate [cytosol] + 3 Na+ [cytosol]
   Genes: mmp0666

8. L-Glutamine-ABC transport, EC 3.6.3.21, 7.4.2.1
   H2O [cytosol] + ATP [cytosol] + L-Glutamine [extracellular] -> H+ [cytosol] + Phosphate [cytosol] + ADP [cytosol] + L-Glutamine [cytosol]
   Genes: mmp1224 or mmp0229 or mmp0455

9. Betaine-ABC transport, EC 3.A.1.12.-
   H2O [cytosol] + ATP [cytosol] + BET [extracellular] -> H+ [cytosol] + Phosphate [cytosol] + ADP [cytosol] + BET [cytosol]
   Genes: mmp0866 or mmp0867 or mmp0868

10. Hypoxanthine ion-coupled transport
   H+ [extracellular] + HYXN [extracellular] <-> H+ [cytosol] + HYXN [cytosol]
   Genes: mmp0681 or mmp0689

11. iron (II) transport via ABC system
   H2O [cytosol] + ATP [cytosol] + Fe2+ [extracellular] -> H+ [cytosol] + Phosphate [cytosol] + ADP [cytosol] + Fe2+ [cytosol]
   Genes: mmp0630

12. chlorideion transport out via diffusion
   Cl- [extracellular] <-> Cl- [cytosol]

13. formate transport in via proton symport
   H+ [extracellular] + Formate [extracellular] <-> H+ [cytosol] + Formate [cytosol]
   Genes: mmp1301

14. cytosine transport in via proton symport
   H+ [extracellular] + Cytosine [extracellular] <-> H+ [cytosol] + Cytosine [cytosol]
   Genes: mmp0789

15. Proton sodium antiport
   2 H+ [cytosol] + Na+ [extracellular] <-> 2 H+ [extracellular] + Na+ [cytosol]
   Genes: mmp0100 or mmp0587 or mmp0679 or mmp0707 or mmp0864

16. Uracil ion-coupled transport, EC 2.A.40.-.-
   H+ [extracellular] + Uracil [extracellular] <-> H+ [cytosol] + Uracil [cytosol]
   Genes: mmp0681 or mmp0689

17. Thiamin-ABC transport, EC 7.6.2.p
   H2O [cytosol] + ATP [cytosol] + Thiamin [extracellular] -> H+ [cytosol] + Phosphate [cytosol] + ADP [cytosol] + Thiamin [cytosol]
   Genes: mmp0110 or mmp1518

18. Urea transport via facilitate diffusion
   Urea [extracellular] <-> Urea [cytosol]

19. Fe3+-ABC transport, EC 3.6.3.30, 7.2.2.e
   H2O [cytosol] + ATP [cytosol] + fe3 [extracellular] -> H+ [cytosol] + Phosphate [cytosol] + ADP [cytosol] + fe3 [cytosol]
   Genes: (mmp0108 and mmp0109 and mmp0110) or (mmp0196 and mmp0197 and mmp0198) or (mmp1181 and mmp1182 and mmp1183)

20. H2Ot5
   H2O [cytosol] -> H2O [extracellular]

21. CO2 transport via diffusion
   CO2 [extracellular] <-> CO2 [cytosol]

22. zinc transport out via ABC system, EC 3.6.3.5, 7.2.2.j
   H+ [cytosol] + Phosphate [cytosol] + ADP [cytosol] + Zn2+ [extracellular] -> H2O [cytosol] + ATP [cytosol] + Zn2+ [cytosol]

23. Fatty acid permease
   ddca [extracellular] -> ddca [cytosol]

24. NMN permease
   Nicotinamide ribonucleotide [extracellular] -> Nicotinamide ribonucleotide [cytosol]

25. Copper transport via ABC system
   H2O [cytosol] + ATP [cytosol] + Cu2+ [extracellular] -> H+ [cytosol] + Phosphate [cytosol] + ADP [cytosol] + Cu2+ [cytosol]
   Genes: mmp1165 or mmp1641

26. spermine irreversible uniport
   Spermine [extracellular] -> Spermine [cytosol]

27. manganese transport in via proton symport, EC 2.A.55.-.-
   H+ [extracellular] + Mn2+ [extracellular] -> H+ [cytosol] + Mn2+ [cytosol]

28. calcium efflux  via ABC system, EC 3.6.3.-, 3.6.3.8, 7.2.2.h
   H+ [cytosol] + Phosphate [cytosol] + ADP [cytosol] + Ca2+ [extracellular] -> H2O [cytosol] + ATP [cytosol] + Ca2+ [cytosol]
   Genes: mmp0510 or mmp0720

29. Dephospho-CoA transporter
   2 H+ [extracellular] + Dephospho-CoA [extracellular] -> 2 H+ [cytosol] + Dephospho-CoA [cytosol]

30. Octadecenoate (n-C18:1) transport in via uniport
   octadecenoate [extracellular] -> octadecenoate [cytosol]

31. Cobinamide transport via ABC system, EC 7.6.2.g
   H2O [cytosol] + ATP [cytosol] + Cobinamide [extracellular] -> H+ [cytosol] + Phosphate [cytosol] + ADP [cytosol] + Cobinamide [cytosol]

32. Octadecanoate transport via proton symport
   H+ [extracellular] + ocdca [extracellular] -> H+ [cytosol] + ocdca [cytosol]

33. oxidized glutathione irreversible uniport
   Oxidized glutathione [extracellular] -> Oxidized glutathione [cytosol]

34. Tetradecanoate transport via proton symport
   H+ [extracellular] + Myristic acid [extracellular] -> H+ [cytosol] + Myristic acid [cytosol]

35. Ammonia transport via diffusion
   NH3 [extracellular] -> NH3 [cytosol]
   Genes: mmp0068 and mmp0065

36. Acetate transport
   Acetate [extracellular] <-> Acetate [cytosol]

37. L-Alanine permease
   Na+ [extracellular] + L-Alanine [extracellular] <-> L-Alanine [cytosol] + Na+ [cytosol]
   Genes: mmp1511

38. D-Alanine permease
   Na+ [extracellular] + D-Alanine [extracellular] <-> D-Alanine [cytosol] + Na+ [cytosol]
   Genes: mmp1511

39. Nitrogen exchange, diffusion
   N2 [extracellular] <-> N2 [cytosol]

40. h2s transport (diffusion)
   H2S [extracellular] <-> H2S [cytosol]

41. Nickel-ABC transport, EC 3.6.3.24, 7.2.2.i
   H2O [cytosol] + ATP [cytosol] + Ni2+ [extracellular] -> H+ [cytosol] + Phosphate [cytosol] + ADP [cytosol] + Ni2+ [cytosol]

42. CO transporter via diffusion
   CO [cytosol] <-> CO [extracellular]

43. ATP-Dependent Molybdenum transport
   H2O [cytosol] + ATP [cytosol] + Molybdenum [extracellular] <-> H+ [cytosol] + Phosphate [cytosol] + ADP [cytosol] + Molybdenum [cytosol]
   Genes: (mmp0205 and mmp0206 and mmp0207) or (mmp0504 and mmp0505 and mmp0506) or (mmp0514 and mmp0515 and mmp0516) or (mmp1650 and mmp1651 and mmp1652)

44. Tetrasaccharide flippase
   Lipid tetrasaccharide Thr[c0] [cytosol] <-> Lipid tetrasaccharide Thr[e0] [extracellular]

45. indole-3-acetate transport via proton symport
   H+ [cytosol] + Indoleacetate [cytosol] <-> H+ [extracellular] + Indoleacetate [extracellular]

46. Hydroxyphenylacetate transport via proton symport
   H+ [extracellular] + 4-Hydroxyphenylacetate [extracellular] <-> H+ [cytosol] + 4-Hydroxyphenylacetate [cytosol]

47. Phenylacetate transport via proton symport
   H+ [extracellular] + PACT [extracellular] <-> H+ [cytosol] + PACT [cytosol]

48. calcium transport via ABC system, EC 3.6.3.-
   H2O [cytosol] + ATP [cytosol] + Ca2+ [extracellular] -> H+ [cytosol] + Phosphate [cytosol] + ADP [cytosol] + Ca2+ [cytosol]
   Genes: mmp0520 or mmp0710

49. Selenate transport
   Selenate [extracellular] <-> Selenate [cytosol]

50. Hydrogen transport via diffusion
   H2 [extracellular] <-> H2 [cytosol]

51. Methane transport via diffusion
   Methane [extracellular] <-> Methane [cytosol]

52. magnesium transport in/out via permease (no H+), EC 1.A.35.-.-
   Mg [cytosol] <-> Mg [extracellular]
   Genes: mmp0711 or mmp1108

53. magnesium transport via ABC system, EC 3.6.3.2, 7.2.2.m
   H2O [cytosol] + Mg [extracellular] + ATP [cytosol] -> H+ [cytosol] + Mg [cytosol] + Phosphate [cytosol] + ADP [cytosol]

54. cobalt transport in/out via permease (no H+)
   Co2+ [cytosol] <-> Co2+ [extracellular]
   Genes: mmp0711 or mmp1108

55. Cobalt-ABC transport
   H2O [cytosol] + ATP [cytosol] + Co2+ [extracellular] -> H+ [cytosol] + Phosphate [cytosol] + ADP [cytosol] + Co2+ [cytosol]
   Genes: (mmp0888 and mmp0886) or (mmp1482 and mmp1483 and mmp1484)

Subsystem: Transport